# Sphingolipid metabolism - Leptolyngbya sp. IPPAS B-1204
KEGG pathway lepi00600
Organism: Leptolyngbya sp. IPPAS B-1204 (Prokaryotes > Bacteria > Cyanobacteriota > Leptolyngbya)
Derived from the reference map by orthology, which does not show that the pathway is active here.
Only part of this genome's gene assignments is listed here.
Class: Metabolism > Lipid metabolism

[Reactions]
  3-Dehydrosphinganine => Oxidized ceramide. 3-Dehydrosphinganine + Acyl-CoA <=> Oxidized ceramide + CoA (R13552, EC 2.3.1.-). Catalysed by bacterial ceramide synthase: EDM05_56055.
